Thalassiosira pseudonana CCMP 1335, acclimated to 200 umol photons m-2 s-1 (jzavorskas/GCB_Diatom): Triacylglycerol biosynthesis (part 10 of 17)
Organism: Thalassiosira pseudonana
1503 reactions and 7 genes.

- 1,2-Diacyl-sn-glycerol(16:0/20:5(5Z,8Z,11Z,14Z,17Z)) + Phosphatidylcholine(16:0/16:0) -> 1-16:0-2-lysophosphatidylcholine + Triacylglycerol (16:0/20:5(5Z,8Z,11Z,14Z,17Z)/16:0) in the cytosol. Phospholipid: diacylglycerol acyltransferase (16:0/20:5(5Z,8Z,11Z,14Z,17Z)/16:0) (EC 2.3.1.158), encoded by G_Thaps3a_24413 [Thaps3a_24413]. KEGG: R05333
MNXR: MNXR85334
- 1,2-Diacyl-sn-glycerol(16:0/20:5(5Z,8Z,11Z,14Z,17Z)) + Phosphatidylcholine(16:1(9Z)/16:0) -> 1-16:1(9Z)-2-lysophosphatidylcholine + Triacylglycerol (16:0/20:5(5Z,8Z,11Z,14Z,17Z)/16:0) in the cytosol. Phospholipid: diacylglycerol acyltransferase (16:0/20:5(5Z,8Z,11Z,14Z,17Z)/16:0) (EC 2.3.1.158), encoded by G_Thaps3a_24413 [Thaps3a_24413]. KEGG: R05333
MNXR: MNXR85334
- 1,2-Diacyl-sn-glycerol(16:0/20:5(5Z,8Z,11Z,14Z,17Z)) + Phosphatidylcholine(18:0/16:0) -> 1-18:0-2-lysophosphatidylcholine + Triacylglycerol (16:0/20:5(5Z,8Z,11Z,14Z,17Z)/16:0) in the cytosol. Phospholipid: diacylglycerol acyltransferase (16:0/20:5(5Z,8Z,11Z,14Z,17Z)/16:0) (EC 2.3.1.158), encoded by G_Thaps3a_24413 [Thaps3a_24413]. KEGG: R05333
MNXR: MNXR85334
- 1,2-Diacyl-sn-glycerol(16:0/20:5(5Z,8Z,11Z,14Z,17Z)) + Phosphatidylcholine(18:1(9Z)/16:0) -> 1-18:1(9Z)-2-lysophosphatidylcholine + Triacylglycerol (16:0/20:5(5Z,8Z,11Z,14Z,17Z)/16:0) in the cytosol. Phospholipid: diacylglycerol acyltransferase (16:0/20:5(5Z,8Z,11Z,14Z,17Z)/16:0) (EC 2.3.1.158), encoded by G_Thaps3a_24413 [Thaps3a_24413]. KEGG: R05333
MNXR: MNXR85334
- 1,2-Diacyl-sn-glycerol(16:0/20:5(5Z,8Z,11Z,14Z,17Z)) + Phosphatidylcholine(20:5(5Z,8Z,11Z,14Z,17Z)/16:0) -> 1-20:5(5Z,8Z,11Z,14Z,17Z)-2-lysophosphatidylcholine + Triacylglycerol (16:0/20:5(5Z,8Z,11Z,14Z,17Z)/16:0) in the cytosol. Phospholipid: diacylglycerol acyltransferase (16:0/20:5(5Z,8Z,11Z,14Z,17Z)/16:0) (EC 2.3.1.158), encoded by G_Thaps3a_24413 [Thaps3a_24413]. KEGG: R05333
MNXR: MNXR85334
- 1,2-Diacyl-sn-glycerol(16:0/20:5(5Z,8Z,11Z,14Z,17Z)) + Phosphatidylcholine(22:6(4Z,7Z,10Z,13Z,16Z,19Z)/16:0) -> 1-22:6(4Z,7Z,10Z,13Z,16Z,19Z)-2-lysophosphatidylcholine + Triacylglycerol (16:0/20:5(5Z,8Z,11Z,14Z,17Z)/16:0) in the cytosol. Phospholipid: diacylglycerol acyltransferase (16:0/20:5(5Z,8Z,11Z,14Z,17Z)/16:0) (EC 2.3.1.158), encoded by G_Thaps3a_24413 [Thaps3a_24413]. KEGG: R05333
MNXR: MNXR85334
- 1,2-Diacyl-sn-glycerol(16:0/20:5(5Z,8Z,11Z,14Z,17Z)) + Phosphatidylcholine(18:2(9Z,12Z)/16:0) -> 1-18:2(9Z,12Z)-2-lysophosphatidylcholine + Triacylglycerol (16:0/20:5(5Z,8Z,11Z,14Z,17Z)/16:0) in the cytosol. Phospholipid: diacylglycerol acyltransferase (16:0/20:5(5Z,8Z,11Z,14Z,17Z)/16:0) (EC 2.3.1.158), encoded by G_Thaps3a_24413 [Thaps3a_24413]. KEGG: R05333
MNXR: MNXR85334
- 1,2-Diacyl-sn-glycerol(16:0/20:5(5Z,8Z,11Z,14Z,17Z)) + Phosphatidylethanolamine(14:0/16:0) -> 1-14:0-2-lysophosphatidylethanolamine + Triacylglycerol (16:0/20:5(5Z,8Z,11Z,14Z,17Z)/16:0) in the cytosol. Phospholipid: diacylglycerol acyltransferase (16:0/20:5(5Z,8Z,11Z,14Z,17Z)/16:0) (EC 2.3.1.158), encoded by G_Thaps3a_24413 [Thaps3a_24413]. KEGG: R05333
MNXR: MNXR85334
- 1,2-Diacyl-sn-glycerol(16:0/20:5(5Z,8Z,11Z,14Z,17Z)) + Phosphatidylethanolamine(16:0/16:0) -> 1-16:0-2-lysophosphatidylethanolamine + Triacylglycerol (16:0/20:5(5Z,8Z,11Z,14Z,17Z)/16:0) in the cytosol. Phospholipid: diacylglycerol acyltransferase (16:0/20:5(5Z,8Z,11Z,14Z,17Z)/16:0) (EC 2.3.1.158), encoded by G_Thaps3a_24413 [Thaps3a_24413]. KEGG: R05333
MNXR: MNXR85334
- 1,2-Diacyl-sn-glycerol(16:0/20:5(5Z,8Z,11Z,14Z,17Z)) + Phosphatidylethanolamine(16:1(9Z)/16:0) -> 1-16:1(9Z)-2-lysophosphatidylethanolamine + Triacylglycerol (16:0/20:5(5Z,8Z,11Z,14Z,17Z)/16:0) in the cytosol. Phospholipid: diacylglycerol acyltransferase (16:0/20:5(5Z,8Z,11Z,14Z,17Z)/16:0) (EC 2.3.1.158), encoded by G_Thaps3a_24413 [Thaps3a_24413]. KEGG: R05333
MNXR: MNXR85334
- 1,2-Diacyl-sn-glycerol(16:0/20:5(5Z,8Z,11Z,14Z,17Z)) + Phosphatidylethanolamine(18:0/16:0) -> 1-18:0-2-lysophosphatidylethanolamine + Triacylglycerol (16:0/20:5(5Z,8Z,11Z,14Z,17Z)/16:0) in the cytosol. Phospholipid: diacylglycerol acyltransferase (16:0/20:5(5Z,8Z,11Z,14Z,17Z)/16:0) (EC 2.3.1.158), encoded by G_Thaps3a_24413 [Thaps3a_24413]. KEGG: R05333
MNXR: MNXR85334
- 1,2-Diacyl-sn-glycerol(16:0/20:5(5Z,8Z,11Z,14Z,17Z)) + Phosphatidylethanolamine(18:1(9Z)/16:0) -> 1-18:1(9Z)-2-lysophosphatidylethanolamine + Triacylglycerol (16:0/20:5(5Z,8Z,11Z,14Z,17Z)/16:0) in the cytosol. Phospholipid: diacylglycerol acyltransferase (16:0/20:5(5Z,8Z,11Z,14Z,17Z)/16:0) (EC 2.3.1.158), encoded by G_Thaps3a_24413 [Thaps3a_24413]. KEGG: R05333
MNXR: MNXR85334
- 1,2-Diacyl-sn-glycerol(16:0/20:5(5Z,8Z,11Z,14Z,17Z)) + Phosphatidylethanolamine(20:5(5Z,8Z,11Z,14Z,17Z)/16:0) -> 1-20:5(5Z,8Z,11Z,14Z,17Z)-2-lysophosphatidylethanolamine + Triacylglycerol (16:0/20:5(5Z,8Z,11Z,14Z,17Z)/16:0) in the cytosol. Phospholipid: diacylglycerol acyltransferase (16:0/20:5(5Z,8Z,11Z,14Z,17Z)/16:0) (EC 2.3.1.158), encoded by G_Thaps3a_24413 [Thaps3a_24413]. KEGG: R05333
MNXR: MNXR85334
- 1,2-Diacyl-sn-glycerol(16:0/20:5(5Z,8Z,11Z,14Z,17Z)) + Phosphatidylethanolamine(22:6(4Z,7Z,10Z,13Z,16Z,19Z)/16:0) -> 1-22:6(4Z,7Z,10Z,13Z,16Z,19Z)-2-lysophosphatidylethanolamine + Triacylglycerol (16:0/20:5(5Z,8Z,11Z,14Z,17Z)/16:0) in the cytosol. Phospholipid: diacylglycerol acyltransferase (16:0/20:5(5Z,8Z,11Z,14Z,17Z)/16:0) (EC 2.3.1.158), encoded by G_Thaps3a_24413 [Thaps3a_24413]. KEGG: R05333
MNXR: MNXR85334
- 1,2-Diacyl-sn-glycerol(16:0/20:5(5Z,8Z,11Z,14Z,17Z)) + Phosphatidylethanolamine(18:2(9Z,12Z)/16:0) -> 1-18:2(9Z,12Z)-2-lysophosphatidylethanolamine + Triacylglycerol (16:0/20:5(5Z,8Z,11Z,14Z,17Z)/16:0) in the cytosol. Phospholipid: diacylglycerol acyltransferase (16:0/20:5(5Z,8Z,11Z,14Z,17Z)/16:0) (EC 2.3.1.158), encoded by G_Thaps3a_24413 [Thaps3a_24413]. KEGG: R05333
MNXR: MNXR85334
- 1,2-Diacyl-sn-glycerol(16:0/16:1(9Z)) + Phosphatidylcholine(14:0/16:1(9Z)) -> 1-14:0-2-lysophosphatidylcholine + Triacylglycerol (16:0/16:1(9Z)/16:1(9Z)) in the cytosol. Phospholipid: diacylglycerol acyltransferase (16:0/16:1(9Z)/16:1(9Z)) (EC 2.3.1.158), encoded by G_Thaps3a_24413 [Thaps3a_24413]. KEGG: R05333
MNXR: MNXR85334
- 1,2-Diacyl-sn-glycerol(16:0/16:1(9Z)) + Phosphatidylcholine(16:0/16:1(9Z)) -> 1-16:0-2-lysophosphatidylcholine + Triacylglycerol (16:0/16:1(9Z)/16:1(9Z)) in the cytosol. Phospholipid: diacylglycerol acyltransferase (16:0/16:1(9Z)/16:1(9Z)) (EC 2.3.1.158), encoded by G_Thaps3a_24413 [Thaps3a_24413]. KEGG: R05333
MNXR: MNXR85334
- 1,2-Diacyl-sn-glycerol(16:0/16:1(9Z)) + Phosphatidylcholine(16:1(9Z)/16:1(9Z)) -> 1-16:1(9Z)-2-lysophosphatidylcholine + Triacylglycerol (16:0/16:1(9Z)/16:1(9Z)) in the cytosol. Phospholipid: diacylglycerol acyltransferase (16:0/16:1(9Z)/16:1(9Z)) (EC 2.3.1.158), encoded by G_Thaps3a_24413 [Thaps3a_24413]. KEGG: R05333
MNXR: MNXR85334
- 1,2-Diacyl-sn-glycerol(16:0/16:1(9Z)) + Phosphatidylcholine(18:0/16:1(9Z)) -> 1-18:0-2-lysophosphatidylcholine + Triacylglycerol (16:0/16:1(9Z)/16:1(9Z)) in the cytosol. Phospholipid: diacylglycerol acyltransferase (16:0/16:1(9Z)/16:1(9Z)) (EC 2.3.1.158), encoded by G_Thaps3a_24413 [Thaps3a_24413]. KEGG: R05333
MNXR: MNXR85334
- 1,2-Diacyl-sn-glycerol(16:0/16:1(9Z)) + Phosphatidylcholine(18:1(9Z)/16:1(9Z)) -> 1-18:1(9Z)-2-lysophosphatidylcholine + Triacylglycerol (16:0/16:1(9Z)/16:1(9Z)) in the cytosol. Phospholipid: diacylglycerol acyltransferase (16:0/16:1(9Z)/16:1(9Z)) (EC 2.3.1.158), encoded by G_Thaps3a_24413 [Thaps3a_24413]. KEGG: R05333
MNXR: MNXR85334
- 1,2-Diacyl-sn-glycerol(16:0/16:1(9Z)) + Phosphatidylcholine(20:5(5Z,8Z,11Z,14Z,17Z)/16:1(9Z)) -> 1-20:5(5Z,8Z,11Z,14Z,17Z)-2-lysophosphatidylcholine + Triacylglycerol (16:0/16:1(9Z)/16:1(9Z)) in the cytosol. Phospholipid: diacylglycerol acyltransferase (16:0/16:1(9Z)/16:1(9Z)) (EC 2.3.1.158), encoded by G_Thaps3a_24413 [Thaps3a_24413]. KEGG: R05333
MNXR: MNXR85334
- 1,2-Diacyl-sn-glycerol(16:0/16:1(9Z)) + Phosphatidylcholine(22:6(4Z,7Z,10Z,13Z,16Z,19Z)/16:1(9Z)) -> 1-22:6(4Z,7Z,10Z,13Z,16Z,19Z)-2-lysophosphatidylcholine + Triacylglycerol (16:0/16:1(9Z)/16:1(9Z)) in the cytosol. Phospholipid: diacylglycerol acyltransferase (16:0/16:1(9Z)/16:1(9Z)) (EC 2.3.1.158), encoded by G_Thaps3a_24413 [Thaps3a_24413]. KEGG: R05333
MNXR: MNXR85334
- 1,2-Diacyl-sn-glycerol(16:0/16:1(9Z)) + Phosphatidylcholine(18:2(9Z,12Z)/16:1(9Z)) -> 1-18:2(9Z,12Z)-2-lysophosphatidylcholine + Triacylglycerol (16:0/16:1(9Z)/16:1(9Z)) in the cytosol. Phospholipid: diacylglycerol acyltransferase (16:0/16:1(9Z)/16:1(9Z)) (EC 2.3.1.158), encoded by G_Thaps3a_24413 [Thaps3a_24413]. KEGG: R05333
MNXR: MNXR85334
- 1,2-Diacyl-sn-glycerol(16:0/16:1(9Z)) + Phosphatidylethanolamine(14:0/16:1(9Z)) -> 1-14:0-2-lysophosphatidylethanolamine + Triacylglycerol (16:0/16:1(9Z)/16:1(9Z)) in the cytosol. Phospholipid: diacylglycerol acyltransferase (16:0/16:1(9Z)/16:1(9Z)) (EC 2.3.1.158), encoded by G_Thaps3a_24413 [Thaps3a_24413]. KEGG: R05333
MNXR: MNXR85334
- 1,2-Diacyl-sn-glycerol(16:0/16:1(9Z)) + Phosphatidylethanolamine(16:0/16:1(9Z)) -> 1-16:0-2-lysophosphatidylethanolamine + Triacylglycerol (16:0/16:1(9Z)/16:1(9Z)) in the cytosol. Phospholipid: diacylglycerol acyltransferase (16:0/16:1(9Z)/16:1(9Z)) (EC 2.3.1.158), encoded by G_Thaps3a_24413 [Thaps3a_24413]. KEGG: R05333
MNXR: MNXR85334
- 1,2-Diacyl-sn-glycerol(16:0/16:1(9Z)) + Phosphatidylethanolamine(16:1(9Z)/16:1(9Z)) -> 1-16:1(9Z)-2-lysophosphatidylethanolamine + Triacylglycerol (16:0/16:1(9Z)/16:1(9Z)) in the cytosol. Phospholipid: diacylglycerol acyltransferase (16:0/16:1(9Z)/16:1(9Z)) (EC 2.3.1.158), encoded by G_Thaps3a_24413 [Thaps3a_24413]. KEGG: R05333
MNXR: MNXR85334
- 1,2-Diacyl-sn-glycerol(16:0/16:1(9Z)) + Phosphatidylethanolamine(18:0/16:1(9Z)) -> 1-18:0-2-lysophosphatidylethanolamine + Triacylglycerol (16:0/16:1(9Z)/16:1(9Z)) in the cytosol. Phospholipid: diacylglycerol acyltransferase (16:0/16:1(9Z)/16:1(9Z)) (EC 2.3.1.158), encoded by G_Thaps3a_24413 [Thaps3a_24413]. KEGG: R05333
MNXR: MNXR85334
- 1,2-Diacyl-sn-glycerol(16:0/16:1(9Z)) + Phosphatidylethanolamine(18:1(9Z)/16:1(9Z)) -> 1-18:1(9Z)-2-lysophosphatidylethanolamine + Triacylglycerol (16:0/16:1(9Z)/16:1(9Z)) in the cytosol. Phospholipid: diacylglycerol acyltransferase (16:0/16:1(9Z)/16:1(9Z)) (EC 2.3.1.158), encoded by G_Thaps3a_24413 [Thaps3a_24413]. KEGG: R05333
MNXR: MNXR85334
- 1,2-Diacyl-sn-glycerol(16:0/16:1(9Z)) + Phosphatidylethanolamine(20:5(5Z,8Z,11Z,14Z,17Z)/16:1(9Z)) -> 1-20:5(5Z,8Z,11Z,14Z,17Z)-2-lysophosphatidylethanolamine + Triacylglycerol (16:0/16:1(9Z)/16:1(9Z)) in the cytosol. Phospholipid: diacylglycerol acyltransferase (16:0/16:1(9Z)/16:1(9Z)) (EC 2.3.1.158), encoded by G_Thaps3a_24413 [Thaps3a_24413]. KEGG: R05333
MNXR: MNXR85334
- 1,2-Diacyl-sn-glycerol(16:0/16:1(9Z)) + Phosphatidylethanolamine(22:6(4Z,7Z,10Z,13Z,16Z,19Z)/16:1(9Z)) -> 1-22:6(4Z,7Z,10Z,13Z,16Z,19Z)-2-lysophosphatidylethanolamine + Triacylglycerol (16:0/16:1(9Z)/16:1(9Z)) in the cytosol. Phospholipid: diacylglycerol acyltransferase (16:0/16:1(9Z)/16:1(9Z)) (EC 2.3.1.158), encoded by G_Thaps3a_24413 [Thaps3a_24413]. KEGG: R05333
MNXR: MNXR85334
- 1,2-Diacyl-sn-glycerol(16:0/16:1(9Z)) + Phosphatidylethanolamine(18:2(9Z,12Z)/16:1(9Z)) -> 1-18:2(9Z,12Z)-2-lysophosphatidylethanolamine + Triacylglycerol (16:0/16:1(9Z)/16:1(9Z)) in the cytosol. Phospholipid: diacylglycerol acyltransferase (16:0/16:1(9Z)/16:1(9Z)) (EC 2.3.1.158), encoded by G_Thaps3a_24413 [Thaps3a_24413]. KEGG: R05333
MNXR: MNXR85334
- 1,2-Diacyl-sn-glycerol(20:5(5Z,8Z,11Z,14Z,17Z)/20:5(5Z,8Z,11Z,14Z,17Z)) + Phosphatidylcholine(14:0/18:2(9Z,12Z)) -> 1-14:0-2-lysophosphatidylcholine + Triacylglycerol (20:5(5Z,8Z,11Z,14Z,17Z)/20:5(5Z,8Z,11Z,14Z,17Z)/18:2(9Z,12Z)) in the cytosol. Phospholipid: diacylglycerol acyltransferase (20:5(5Z,8Z,11Z,14Z,17Z)/20:5(5Z,8Z,11Z,14Z,17Z)/18:2(9Z,12Z)) (EC 2.3.1.158), encoded by G_Thaps3a_24413 [Thaps3a_24413]. KEGG: R05333
MNXR: MNXR85334
- 1,2-Diacyl-sn-glycerol(20:5(5Z,8Z,11Z,14Z,17Z)/20:5(5Z,8Z,11Z,14Z,17Z)) + Phosphatidylcholine(16:0/18:2(9Z,12Z)) -> 1-16:0-2-lysophosphatidylcholine + Triacylglycerol (20:5(5Z,8Z,11Z,14Z,17Z)/20:5(5Z,8Z,11Z,14Z,17Z)/18:2(9Z,12Z)) in the cytosol. Phospholipid: diacylglycerol acyltransferase (20:5(5Z,8Z,11Z,14Z,17Z)/20:5(5Z,8Z,11Z,14Z,17Z)/18:2(9Z,12Z)) (EC 2.3.1.158), encoded by G_Thaps3a_24413 [Thaps3a_24413]. KEGG: R05333
MNXR: MNXR85334
- 1,2-Diacyl-sn-glycerol(20:5(5Z,8Z,11Z,14Z,17Z)/20:5(5Z,8Z,11Z,14Z,17Z)) + Phosphatidylcholine(16:1(9Z)/18:2(9Z,12Z)) -> 1-16:1(9Z)-2-lysophosphatidylcholine + Triacylglycerol (20:5(5Z,8Z,11Z,14Z,17Z)/20:5(5Z,8Z,11Z,14Z,17Z)/18:2(9Z,12Z)) in the cytosol. Phospholipid: diacylglycerol acyltransferase (20:5(5Z,8Z,11Z,14Z,17Z)/20:5(5Z,8Z,11Z,14Z,17Z)/18:2(9Z,12Z)) (EC 2.3.1.158), encoded by G_Thaps3a_24413 [Thaps3a_24413]. KEGG: R05333
MNXR: MNXR85334
- 1,2-Diacyl-sn-glycerol(20:5(5Z,8Z,11Z,14Z,17Z)/20:5(5Z,8Z,11Z,14Z,17Z)) + Phosphatidylcholine(18:0/18:2(9Z,12Z)) -> 1-18:0-2-lysophosphatidylcholine + Triacylglycerol (20:5(5Z,8Z,11Z,14Z,17Z)/20:5(5Z,8Z,11Z,14Z,17Z)/18:2(9Z,12Z)) in the cytosol. Phospholipid: diacylglycerol acyltransferase (20:5(5Z,8Z,11Z,14Z,17Z)/20:5(5Z,8Z,11Z,14Z,17Z)/18:2(9Z,12Z)) (EC 2.3.1.158), encoded by G_Thaps3a_24413 [Thaps3a_24413]. KEGG: R05333
MNXR: MNXR85334
- 1,2-Diacyl-sn-glycerol(20:5(5Z,8Z,11Z,14Z,17Z)/20:5(5Z,8Z,11Z,14Z,17Z)) + Phosphatidylcholine(18:2(9Z,12Z)/18:2(9Z,12Z)) -> 1-18:2(9Z,12Z)-2-lysophosphatidylcholine + Triacylglycerol (20:5(5Z,8Z,11Z,14Z,17Z)/20:5(5Z,8Z,11Z,14Z,17Z)/18:2(9Z,12Z)) in the cytosol. Phospholipid: diacylglycerol acyltransferase (20:5(5Z,8Z,11Z,14Z,17Z)/20:5(5Z,8Z,11Z,14Z,17Z)/18:2(9Z,12Z)) (EC 2.3.1.158), encoded by G_Thaps3a_24413 [Thaps3a_24413]. KEGG: R05333
MNXR: MNXR85334
- 1,2-Diacyl-sn-glycerol(20:5(5Z,8Z,11Z,14Z,17Z)/20:5(5Z,8Z,11Z,14Z,17Z)) + Phosphatidylcholine(18:1(9Z)/18:2(9Z,12Z)) -> 1-18:1(9Z)-2-lysophosphatidylcholine + Triacylglycerol (20:5(5Z,8Z,11Z,14Z,17Z)/20:5(5Z,8Z,11Z,14Z,17Z)/18:2(9Z,12Z)) in the cytosol. Phospholipid: diacylglycerol acyltransferase (20:5(5Z,8Z,11Z,14Z,17Z)/20:5(5Z,8Z,11Z,14Z,17Z)/18:2(9Z,12Z)) (EC 2.3.1.158), encoded by G_Thaps3a_24413 [Thaps3a_24413]. KEGG: R05333
MNXR: MNXR85334
- 1,2-Diacyl-sn-glycerol(20:5(5Z,8Z,11Z,14Z,17Z)/20:5(5Z,8Z,11Z,14Z,17Z)) + Phosphatidylcholine(20:5(5Z,8Z,11Z,14Z,17Z)/18:2(9Z,12Z)) -> 1-20:5(5Z,8Z,11Z,14Z,17Z)-2-lysophosphatidylcholine + Triacylglycerol (20:5(5Z,8Z,11Z,14Z,17Z)/20:5(5Z,8Z,11Z,14Z,17Z)/18:2(9Z,12Z)) in the cytosol. Phospholipid: diacylglycerol acyltransferase (20:5(5Z,8Z,11Z,14Z,17Z)/20:5(5Z,8Z,11Z,14Z,17Z)/18:2(9Z,12Z)) (EC 2.3.1.158), encoded by G_Thaps3a_24413 [Thaps3a_24413]. KEGG: R05333
MNXR: MNXR85334
- 1,2-Diacyl-sn-glycerol(20:5(5Z,8Z,11Z,14Z,17Z)/20:5(5Z,8Z,11Z,14Z,17Z)) + Phosphatidylcholine(22:6(4Z,7Z,10Z,13Z,16Z,19Z)/18:2(9Z,12Z)) -> 1-22:6(4Z,7Z,10Z,13Z,16Z,19Z)-2-lysophosphatidylcholine + Triacylglycerol (20:5(5Z,8Z,11Z,14Z,17Z)/20:5(5Z,8Z,11Z,14Z,17Z)/18:2(9Z,12Z)) in the cytosol. Phospholipid: diacylglycerol acyltransferase (20:5(5Z,8Z,11Z,14Z,17Z)/20:5(5Z,8Z,11Z,14Z,17Z)/18:2(9Z,12Z)) (EC 2.3.1.158), encoded by G_Thaps3a_24413 [Thaps3a_24413]. KEGG: R05333
MNXR: MNXR85334
- 1,2-Diacyl-sn-glycerol(20:5(5Z,8Z,11Z,14Z,17Z)/20:5(5Z,8Z,11Z,14Z,17Z)) + Phosphatidylethanolamine(14:0/18:2(9Z,12Z)) -> 1-14:0-2-lysophosphatidylethanolamine + Triacylglycerol (20:5(5Z,8Z,11Z,14Z,17Z)/20:5(5Z,8Z,11Z,14Z,17Z)/18:2(9Z,12Z)) in the cytosol. Phospholipid: diacylglycerol acyltransferase (20:5(5Z,8Z,11Z,14Z,17Z)/20:5(5Z,8Z,11Z,14Z,17Z)/18:2(9Z,12Z)) (EC 2.3.1.158), encoded by G_Thaps3a_24413 [Thaps3a_24413]. KEGG: R05333
MNXR: MNXR85334
- 1,2-Diacyl-sn-glycerol(20:5(5Z,8Z,11Z,14Z,17Z)/20:5(5Z,8Z,11Z,14Z,17Z)) + Phosphatidylethanolamine(16:0/18:2(9Z,12Z)) -> 1-16:0-2-lysophosphatidylethanolamine + Triacylglycerol (20:5(5Z,8Z,11Z,14Z,17Z)/20:5(5Z,8Z,11Z,14Z,17Z)/18:2(9Z,12Z)) in the cytosol. Phospholipid: diacylglycerol acyltransferase (20:5(5Z,8Z,11Z,14Z,17Z)/20:5(5Z,8Z,11Z,14Z,17Z)/18:2(9Z,12Z)) (EC 2.3.1.158), encoded by G_Thaps3a_24413 [Thaps3a_24413]. KEGG: R05333
MNXR: MNXR85334
- 1,2-Diacyl-sn-glycerol(20:5(5Z,8Z,11Z,14Z,17Z)/20:5(5Z,8Z,11Z,14Z,17Z)) + Phosphatidylethanolamine(16:1(9Z)/18:2(9Z,12Z)) -> 1-16:1(9Z)-2-lysophosphatidylethanolamine + Triacylglycerol (20:5(5Z,8Z,11Z,14Z,17Z)/20:5(5Z,8Z,11Z,14Z,17Z)/18:2(9Z,12Z)) in the cytosol. Phospholipid: diacylglycerol acyltransferase (20:5(5Z,8Z,11Z,14Z,17Z)/20:5(5Z,8Z,11Z,14Z,17Z)/18:2(9Z,12Z)) (EC 2.3.1.158), encoded by G_Thaps3a_24413 [Thaps3a_24413]. KEGG: R05333
MNXR: MNXR85334
- 1,2-Diacyl-sn-glycerol(20:5(5Z,8Z,11Z,14Z,17Z)/20:5(5Z,8Z,11Z,14Z,17Z)) + Phosphatidylethanolamine(18:0/18:2(9Z,12Z)) -> 1-18:0-2-lysophosphatidylethanolamine + Triacylglycerol (20:5(5Z,8Z,11Z,14Z,17Z)/20:5(5Z,8Z,11Z,14Z,17Z)/18:2(9Z,12Z)) in the cytosol. Phospholipid: diacylglycerol acyltransferase (20:5(5Z,8Z,11Z,14Z,17Z)/20:5(5Z,8Z,11Z,14Z,17Z)/18:2(9Z,12Z)) (EC 2.3.1.158), encoded by G_Thaps3a_24413 [Thaps3a_24413]. KEGG: R05333
MNXR: MNXR85334
- 1,2-Diacyl-sn-glycerol(20:5(5Z,8Z,11Z,14Z,17Z)/20:5(5Z,8Z,11Z,14Z,17Z)) + Phosphatidylethanolamine(18:2(9Z,12Z)/18:2(9Z,12Z)) -> 1-18:2(9Z,12Z)-2-lysophosphatidylethanolamine + Triacylglycerol (20:5(5Z,8Z,11Z,14Z,17Z)/20:5(5Z,8Z,11Z,14Z,17Z)/18:2(9Z,12Z)) in the cytosol. Phospholipid: diacylglycerol acyltransferase (20:5(5Z,8Z,11Z,14Z,17Z)/20:5(5Z,8Z,11Z,14Z,17Z)/18:2(9Z,12Z)) (EC 2.3.1.158), encoded by G_Thaps3a_24413 [Thaps3a_24413]. KEGG: R05333
MNXR: MNXR85334
- 1,2-Diacyl-sn-glycerol(20:5(5Z,8Z,11Z,14Z,17Z)/20:5(5Z,8Z,11Z,14Z,17Z)) + Phosphatidylethanolamine(18:1(9Z)/18:2(9Z,12Z)) -> 1-18:1(9Z)-2-lysophosphatidylethanolamine + Triacylglycerol (20:5(5Z,8Z,11Z,14Z,17Z)/20:5(5Z,8Z,11Z,14Z,17Z)/18:2(9Z,12Z)) in the cytosol. Phospholipid: diacylglycerol acyltransferase (20:5(5Z,8Z,11Z,14Z,17Z)/20:5(5Z,8Z,11Z,14Z,17Z)/18:2(9Z,12Z)) (EC 2.3.1.158), encoded by G_Thaps3a_24413 [Thaps3a_24413]. KEGG: R05333
MNXR: MNXR85334
- 1,2-Diacyl-sn-glycerol(20:5(5Z,8Z,11Z,14Z,17Z)/20:5(5Z,8Z,11Z,14Z,17Z)) + Phosphatidylethanolamine(20:5(5Z,8Z,11Z,14Z,17Z)/18:2(9Z,12Z)) -> 1-20:5(5Z,8Z,11Z,14Z,17Z)-2-lysophosphatidylethanolamine + Triacylglycerol (20:5(5Z,8Z,11Z,14Z,17Z)/20:5(5Z,8Z,11Z,14Z,17Z)/18:2(9Z,12Z)) in the cytosol. Phospholipid: diacylglycerol acyltransferase (20:5(5Z,8Z,11Z,14Z,17Z)/20:5(5Z,8Z,11Z,14Z,17Z)/18:2(9Z,12Z)) (EC 2.3.1.158), encoded by G_Thaps3a_24413 [Thaps3a_24413]. KEGG: R05333
MNXR: MNXR85334
- 1,2-Diacyl-sn-glycerol(20:5(5Z,8Z,11Z,14Z,17Z)/20:5(5Z,8Z,11Z,14Z,17Z)) + Phosphatidylethanolamine(22:6(4Z,7Z,10Z,13Z,16Z,19Z)/18:2(9Z,12Z)) -> 1-22:6(4Z,7Z,10Z,13Z,16Z,19Z)-2-lysophosphatidylethanolamine + Triacylglycerol (20:5(5Z,8Z,11Z,14Z,17Z)/20:5(5Z,8Z,11Z,14Z,17Z)/18:2(9Z,12Z)) in the cytosol. Phospholipid: diacylglycerol acyltransferase (20:5(5Z,8Z,11Z,14Z,17Z)/20:5(5Z,8Z,11Z,14Z,17Z)/18:2(9Z,12Z)) (EC 2.3.1.158), encoded by G_Thaps3a_24413 [Thaps3a_24413]. KEGG: R05333
MNXR: MNXR85334
- 1,2-Diacyl-sn-glycerol(20:5(5Z,8Z,11Z,14Z,17Z)/20:5(5Z,8Z,11Z,14Z,17Z)) + Phosphatidylcholine(14:0/18:3(6Z,9Z,12Z)) -> 1-14:0-2-lysophosphatidylcholine + Triacylglycerol (20:5(5Z,8Z,11Z,14Z,17Z)/20:5(5Z,8Z,11Z,14Z,17Z)/18:3(6Z,9Z,12Z)) in the cytosol. Phospholipid: diacylglycerol acyltransferase (20:5(5Z,8Z,11Z,14Z,17Z)/20:5(5Z,8Z,11Z,14Z,17Z)/18:3(6Z,9Z,12Z)) (EC 2.3.1.158), encoded by G_Thaps3a_24413 [Thaps3a_24413]. KEGG: R05333
MNXR: MNXR85334
- 1,2-Diacyl-sn-glycerol(20:5(5Z,8Z,11Z,14Z,17Z)/20:5(5Z,8Z,11Z,14Z,17Z)) + Phosphatidylcholine(16:0/18:3(6Z,9Z,12Z)) -> 1-16:0-2-lysophosphatidylcholine + Triacylglycerol (20:5(5Z,8Z,11Z,14Z,17Z)/20:5(5Z,8Z,11Z,14Z,17Z)/18:3(6Z,9Z,12Z)) in the cytosol. Phospholipid: diacylglycerol acyltransferase (20:5(5Z,8Z,11Z,14Z,17Z)/20:5(5Z,8Z,11Z,14Z,17Z)/18:3(6Z,9Z,12Z)) (EC 2.3.1.158), encoded by G_Thaps3a_24413 [Thaps3a_24413]. KEGG: R05333
MNXR: MNXR85334
- 1,2-Diacyl-sn-glycerol(20:5(5Z,8Z,11Z,14Z,17Z)/20:5(5Z,8Z,11Z,14Z,17Z)) + Phosphatidylcholine(16:1(9Z)/18:3(6Z,9Z,12Z)) -> 1-16:1(9Z)-2-lysophosphatidylcholine + Triacylglycerol (20:5(5Z,8Z,11Z,14Z,17Z)/20:5(5Z,8Z,11Z,14Z,17Z)/18:3(6Z,9Z,12Z)) in the cytosol. Phospholipid: diacylglycerol acyltransferase (20:5(5Z,8Z,11Z,14Z,17Z)/20:5(5Z,8Z,11Z,14Z,17Z)/18:3(6Z,9Z,12Z)) (EC 2.3.1.158), encoded by G_Thaps3a_24413 [Thaps3a_24413]. KEGG: R05333
MNXR: MNXR85334
- 1,2-Diacyl-sn-glycerol(20:5(5Z,8Z,11Z,14Z,17Z)/20:5(5Z,8Z,11Z,14Z,17Z)) + Phosphatidylcholine(18:0/18:3(6Z,9Z,12Z)) -> 1-18:0-2-lysophosphatidylcholine + Triacylglycerol (20:5(5Z,8Z,11Z,14Z,17Z)/20:5(5Z,8Z,11Z,14Z,17Z)/18:3(6Z,9Z,12Z)) in the cytosol. Phospholipid: diacylglycerol acyltransferase (20:5(5Z,8Z,11Z,14Z,17Z)/20:5(5Z,8Z,11Z,14Z,17Z)/18:3(6Z,9Z,12Z)) (EC 2.3.1.158), encoded by G_Thaps3a_24413 [Thaps3a_24413]. KEGG: R05333
MNXR: MNXR85334
- 1,2-Diacyl-sn-glycerol(20:5(5Z,8Z,11Z,14Z,17Z)/20:5(5Z,8Z,11Z,14Z,17Z)) + Phosphatidylcholine(18:2(9Z,12Z)/18:3(6Z,9Z,12Z)) -> 1-18:2(9Z,12Z)-2-lysophosphatidylcholine + Triacylglycerol (20:5(5Z,8Z,11Z,14Z,17Z)/20:5(5Z,8Z,11Z,14Z,17Z)/18:3(6Z,9Z,12Z)) in the cytosol. Phospholipid: diacylglycerol acyltransferase (20:5(5Z,8Z,11Z,14Z,17Z)/20:5(5Z,8Z,11Z,14Z,17Z)/18:3(6Z,9Z,12Z)) (EC 2.3.1.158), encoded by G_Thaps3a_24413 [Thaps3a_24413]. KEGG: R05333
MNXR: MNXR85334
- 1,2-Diacyl-sn-glycerol(20:5(5Z,8Z,11Z,14Z,17Z)/20:5(5Z,8Z,11Z,14Z,17Z)) + Phosphatidylcholine(18:1(9Z)/18:3(6Z,9Z,12Z)) -> 1-18:1(9Z)-2-lysophosphatidylcholine + Triacylglycerol (20:5(5Z,8Z,11Z,14Z,17Z)/20:5(5Z,8Z,11Z,14Z,17Z)/18:3(6Z,9Z,12Z)) in the cytosol. Phospholipid: diacylglycerol acyltransferase (20:5(5Z,8Z,11Z,14Z,17Z)/20:5(5Z,8Z,11Z,14Z,17Z)/18:3(6Z,9Z,12Z)) (EC 2.3.1.158), encoded by G_Thaps3a_24413 [Thaps3a_24413]. KEGG: R05333
MNXR: MNXR85334
- 1,2-Diacyl-sn-glycerol(20:5(5Z,8Z,11Z,14Z,17Z)/20:5(5Z,8Z,11Z,14Z,17Z)) + Phosphatidylcholine(20:5(5Z,8Z,11Z,14Z,17Z)/18:3(6Z,9Z,12Z)) -> 1-20:5(5Z,8Z,11Z,14Z,17Z)-2-lysophosphatidylcholine + Triacylglycerol (20:5(5Z,8Z,11Z,14Z,17Z)/20:5(5Z,8Z,11Z,14Z,17Z)/18:3(6Z,9Z,12Z)) in the cytosol. Phospholipid: diacylglycerol acyltransferase (20:5(5Z,8Z,11Z,14Z,17Z)/20:5(5Z,8Z,11Z,14Z,17Z)/18:3(6Z,9Z,12Z)) (EC 2.3.1.158), encoded by G_Thaps3a_24413 [Thaps3a_24413]. KEGG: R05333
MNXR: MNXR85334
- 1,2-Diacyl-sn-glycerol(20:5(5Z,8Z,11Z,14Z,17Z)/20:5(5Z,8Z,11Z,14Z,17Z)) + Phosphatidylcholine(22:6(4Z,7Z,10Z,13Z,16Z,19Z)/18:3(6Z,9Z,12Z)) -> 1-22:6(4Z,7Z,10Z,13Z,16Z,19Z)-2-lysophosphatidylcholine + Triacylglycerol (20:5(5Z,8Z,11Z,14Z,17Z)/20:5(5Z,8Z,11Z,14Z,17Z)/18:3(6Z,9Z,12Z)) in the cytosol. Phospholipid: diacylglycerol acyltransferase (20:5(5Z,8Z,11Z,14Z,17Z)/20:5(5Z,8Z,11Z,14Z,17Z)/18:3(6Z,9Z,12Z)) (EC 2.3.1.158), encoded by G_Thaps3a_24413 [Thaps3a_24413]. KEGG: R05333
MNXR: MNXR85334
- 1,2-Diacyl-sn-glycerol(20:5(5Z,8Z,11Z,14Z,17Z)/20:5(5Z,8Z,11Z,14Z,17Z)) + Phosphatidylethanolamine(14:0/18:3(6Z,9Z,12Z)) -> 1-14:0-2-lysophosphatidylethanolamine + Triacylglycerol (20:5(5Z,8Z,11Z,14Z,17Z)/20:5(5Z,8Z,11Z,14Z,17Z)/18:3(6Z,9Z,12Z)) in the cytosol. Phospholipid: diacylglycerol acyltransferase (20:5(5Z,8Z,11Z,14Z,17Z)/20:5(5Z,8Z,11Z,14Z,17Z)/18:3(6Z,9Z,12Z)) (EC 2.3.1.158), encoded by G_Thaps3a_24413 [Thaps3a_24413]. KEGG: R05333
MNXR: MNXR85334
- 1,2-Diacyl-sn-glycerol(20:5(5Z,8Z,11Z,14Z,17Z)/20:5(5Z,8Z,11Z,14Z,17Z)) + Phosphatidylethanolamine(16:0/18:3(6Z,9Z,12Z)) -> 1-16:0-2-lysophosphatidylethanolamine + Triacylglycerol (20:5(5Z,8Z,11Z,14Z,17Z)/20:5(5Z,8Z,11Z,14Z,17Z)/18:3(6Z,9Z,12Z)) in the cytosol. Phospholipid: diacylglycerol acyltransferase (20:5(5Z,8Z,11Z,14Z,17Z)/20:5(5Z,8Z,11Z,14Z,17Z)/18:3(6Z,9Z,12Z)) (EC 2.3.1.158), encoded by G_Thaps3a_24413 [Thaps3a_24413]. KEGG: R05333
MNXR: MNXR85334
- 1,2-Diacyl-sn-glycerol(20:5(5Z,8Z,11Z,14Z,17Z)/20:5(5Z,8Z,11Z,14Z,17Z)) + Phosphatidylethanolamine(16:1(9Z)/18:3(6Z,9Z,12Z)) -> 1-16:1(9Z)-2-lysophosphatidylethanolamine + Triacylglycerol (20:5(5Z,8Z,11Z,14Z,17Z)/20:5(5Z,8Z,11Z,14Z,17Z)/18:3(6Z,9Z,12Z)) in the cytosol. Phospholipid: diacylglycerol acyltransferase (20:5(5Z,8Z,11Z,14Z,17Z)/20:5(5Z,8Z,11Z,14Z,17Z)/18:3(6Z,9Z,12Z)) (EC 2.3.1.158), encoded by G_Thaps3a_24413 [Thaps3a_24413]. KEGG: R05333
MNXR: MNXR85334
- 1,2-Diacyl-sn-glycerol(20:5(5Z,8Z,11Z,14Z,17Z)/20:5(5Z,8Z,11Z,14Z,17Z)) + Phosphatidylethanolamine(18:0/18:3(6Z,9Z,12Z)) -> 1-18:0-2-lysophosphatidylethanolamine + Triacylglycerol (20:5(5Z,8Z,11Z,14Z,17Z)/20:5(5Z,8Z,11Z,14Z,17Z)/18:3(6Z,9Z,12Z)) in the cytosol. Phospholipid: diacylglycerol acyltransferase (20:5(5Z,8Z,11Z,14Z,17Z)/20:5(5Z,8Z,11Z,14Z,17Z)/18:3(6Z,9Z,12Z)) (EC 2.3.1.158), encoded by G_Thaps3a_24413 [Thaps3a_24413]. KEGG: R05333
MNXR: MNXR85334
- 1,2-Diacyl-sn-glycerol(20:5(5Z,8Z,11Z,14Z,17Z)/20:5(5Z,8Z,11Z,14Z,17Z)) + Phosphatidylethanolamine(18:2(9Z,12Z)/18:3(6Z,9Z,12Z)) -> 1-18:2(9Z,12Z)-2-lysophosphatidylethanolamine + Triacylglycerol (20:5(5Z,8Z,11Z,14Z,17Z)/20:5(5Z,8Z,11Z,14Z,17Z)/18:3(6Z,9Z,12Z)) in the cytosol. Phospholipid: diacylglycerol acyltransferase (20:5(5Z,8Z,11Z,14Z,17Z)/20:5(5Z,8Z,11Z,14Z,17Z)/18:3(6Z,9Z,12Z)) (EC 2.3.1.158), encoded by G_Thaps3a_24413 [Thaps3a_24413]. KEGG: R05333
MNXR: MNXR85334
- 1,2-Diacyl-sn-glycerol(20:5(5Z,8Z,11Z,14Z,17Z)/20:5(5Z,8Z,11Z,14Z,17Z)) + Phosphatidylethanolamine(18:1(9Z)/18:3(6Z,9Z,12Z)) -> 1-18:1(9Z)-2-lysophosphatidylethanolamine + Triacylglycerol (20:5(5Z,8Z,11Z,14Z,17Z)/20:5(5Z,8Z,11Z,14Z,17Z)/18:3(6Z,9Z,12Z)) in the cytosol. Phospholipid: diacylglycerol acyltransferase (20:5(5Z,8Z,11Z,14Z,17Z)/20:5(5Z,8Z,11Z,14Z,17Z)/18:3(6Z,9Z,12Z)) (EC 2.3.1.158), encoded by G_Thaps3a_24413 [Thaps3a_24413]. KEGG: R05333
MNXR: MNXR85334
- 1,2-Diacyl-sn-glycerol(20:5(5Z,8Z,11Z,14Z,17Z)/20:5(5Z,8Z,11Z,14Z,17Z)) + Phosphatidylethanolamine(20:5(5Z,8Z,11Z,14Z,17Z)/18:3(6Z,9Z,12Z)) -> 1-20:5(5Z,8Z,11Z,14Z,17Z)-2-lysophosphatidylethanolamine + Triacylglycerol (20:5(5Z,8Z,11Z,14Z,17Z)/20:5(5Z,8Z,11Z,14Z,17Z)/18:3(6Z,9Z,12Z)) in the cytosol. Phospholipid: diacylglycerol acyltransferase (20:5(5Z,8Z,11Z,14Z,17Z)/20:5(5Z,8Z,11Z,14Z,17Z)/18:3(6Z,9Z,12Z)) (EC 2.3.1.158), encoded by G_Thaps3a_24413 [Thaps3a_24413]. KEGG: R05333
MNXR: MNXR85334
- 1,2-Diacyl-sn-glycerol(20:5(5Z,8Z,11Z,14Z,17Z)/20:5(5Z,8Z,11Z,14Z,17Z)) + Phosphatidylethanolamine(22:6(4Z,7Z,10Z,13Z,16Z,19Z)/18:3(6Z,9Z,12Z)) -> 1-22:6(4Z,7Z,10Z,13Z,16Z,19Z)-2-lysophosphatidylethanolamine + Triacylglycerol (20:5(5Z,8Z,11Z,14Z,17Z)/20:5(5Z,8Z,11Z,14Z,17Z)/18:3(6Z,9Z,12Z)) in the cytosol. Phospholipid: diacylglycerol acyltransferase (20:5(5Z,8Z,11Z,14Z,17Z)/20:5(5Z,8Z,11Z,14Z,17Z)/18:3(6Z,9Z,12Z)) (EC 2.3.1.158), encoded by G_Thaps3a_24413 [Thaps3a_24413]. KEGG: R05333
MNXR: MNXR85334
- 1,2-Diacyl-sn-glycerol(20:5(5Z,8Z,11Z,14Z,17Z)/20:5(5Z,8Z,11Z,14Z,17Z)) + Phosphatidylcholine(14:0/22:6(4Z,7Z,10Z,13Z,16Z,19Z)) -> 1-14:0-2-lysophosphatidylcholine + Triacylglycerol (20:5(5Z,8Z,11Z,14Z,17Z)/20:5(5Z,8Z,11Z,14Z,17Z)/22:6(4Z,7Z,10Z,13Z,16Z,19Z)) in the cytosol. Phospholipid: diacylglycerol acyltransferase (20:5(5Z,8Z,11Z,14Z,17Z)/20:5(5Z,8Z,11Z,14Z,17Z)/22:6(4Z,7Z,10Z,13Z,16Z,19Z)) (EC 2.3.1.158), encoded by G_Thaps3a_24413 [Thaps3a_24413]. KEGG: R05333
MNXR: MNXR85334
- 1,2-Diacyl-sn-glycerol(20:5(5Z,8Z,11Z,14Z,17Z)/20:5(5Z,8Z,11Z,14Z,17Z)) + Phosphatidylcholine(16:0/22:6(4Z,7Z,10Z,13Z,16Z,19Z)) -> 1-16:0-2-lysophosphatidylcholine + Triacylglycerol (20:5(5Z,8Z,11Z,14Z,17Z)/20:5(5Z,8Z,11Z,14Z,17Z)/22:6(4Z,7Z,10Z,13Z,16Z,19Z)) in the cytosol. Phospholipid: diacylglycerol acyltransferase (20:5(5Z,8Z,11Z,14Z,17Z)/20:5(5Z,8Z,11Z,14Z,17Z)/22:6(4Z,7Z,10Z,13Z,16Z,19Z)) (EC 2.3.1.158), encoded by G_Thaps3a_24413 [Thaps3a_24413]. KEGG: R05333
MNXR: MNXR85334
- 1,2-Diacyl-sn-glycerol(20:5(5Z,8Z,11Z,14Z,17Z)/20:5(5Z,8Z,11Z,14Z,17Z)) + Phosphatidylcholine(16:1(9Z)/22:6(4Z,7Z,10Z,13Z,16Z,19Z)) -> 1-16:1(9Z)-2-lysophosphatidylcholine + Triacylglycerol (20:5(5Z,8Z,11Z,14Z,17Z)/20:5(5Z,8Z,11Z,14Z,17Z)/22:6(4Z,7Z,10Z,13Z,16Z,19Z)) in the cytosol. Phospholipid: diacylglycerol acyltransferase (20:5(5Z,8Z,11Z,14Z,17Z)/20:5(5Z,8Z,11Z,14Z,17Z)/22:6(4Z,7Z,10Z,13Z,16Z,19Z)) (EC 2.3.1.158), encoded by G_Thaps3a_24413 [Thaps3a_24413]. KEGG: R05333
MNXR: MNXR85334
- 1,2-Diacyl-sn-glycerol(20:5(5Z,8Z,11Z,14Z,17Z)/20:5(5Z,8Z,11Z,14Z,17Z)) + Phosphatidylcholine(18:0/22:6(4Z,7Z,10Z,13Z,16Z,19Z)) -> 1-18:0-2-lysophosphatidylcholine + Triacylglycerol (20:5(5Z,8Z,11Z,14Z,17Z)/20:5(5Z,8Z,11Z,14Z,17Z)/22:6(4Z,7Z,10Z,13Z,16Z,19Z)) in the cytosol. Phospholipid: diacylglycerol acyltransferase (20:5(5Z,8Z,11Z,14Z,17Z)/20:5(5Z,8Z,11Z,14Z,17Z)/22:6(4Z,7Z,10Z,13Z,16Z,19Z)) (EC 2.3.1.158), encoded by G_Thaps3a_24413 [Thaps3a_24413]. KEGG: R05333
MNXR: MNXR85334
- 1,2-Diacyl-sn-glycerol(20:5(5Z,8Z,11Z,14Z,17Z)/20:5(5Z,8Z,11Z,14Z,17Z)) + Phosphatidylcholine(18:1(9Z)/22:6(4Z,7Z,10Z,13Z,16Z,19Z)) -> 1-18:1(9Z)-2-lysophosphatidylcholine + Triacylglycerol (20:5(5Z,8Z,11Z,14Z,17Z)/20:5(5Z,8Z,11Z,14Z,17Z)/22:6(4Z,7Z,10Z,13Z,16Z,19Z)) in the cytosol. Phospholipid: diacylglycerol acyltransferase (20:5(5Z,8Z,11Z,14Z,17Z)/20:5(5Z,8Z,11Z,14Z,17Z)/22:6(4Z,7Z,10Z,13Z,16Z,19Z)) (EC 2.3.1.158), encoded by G_Thaps3a_24413 [Thaps3a_24413]. KEGG: R05333
MNXR: MNXR85334
- 1,2-Diacyl-sn-glycerol(20:5(5Z,8Z,11Z,14Z,17Z)/20:5(5Z,8Z,11Z,14Z,17Z)) + Phosphatidylcholine(20:5(5Z,8Z,11Z,14Z,17Z)/22:6(4Z,7Z,10Z,13Z,16Z,19Z)) -> 1-20:5(5Z,8Z,11Z,14Z,17Z)-2-lysophosphatidylcholine + Triacylglycerol (20:5(5Z,8Z,11Z,14Z,17Z)/20:5(5Z,8Z,11Z,14Z,17Z)/22:6(4Z,7Z,10Z,13Z,16Z,19Z)) in the cytosol. Phospholipid: diacylglycerol acyltransferase (20:5(5Z,8Z,11Z,14Z,17Z)/20:5(5Z,8Z,11Z,14Z,17Z)/22:6(4Z,7Z,10Z,13Z,16Z,19Z)) (EC 2.3.1.158), encoded by G_Thaps3a_24413 [Thaps3a_24413]. KEGG: R05333
MNXR: MNXR85334
- 1,2-Diacyl-sn-glycerol(20:5(5Z,8Z,11Z,14Z,17Z)/20:5(5Z,8Z,11Z,14Z,17Z)) + Phosphatidylcholine(22:6(4Z,7Z,10Z,13Z,16Z,19Z)/22:6(4Z,7Z,10Z,13Z,16Z,19Z)) -> 1-22:6(4Z,7Z,10Z,13Z,16Z,19Z)-2-lysophosphatidylcholine + Triacylglycerol (20:5(5Z,8Z,11Z,14Z,17Z)/20:5(5Z,8Z,11Z,14Z,17Z)/22:6(4Z,7Z,10Z,13Z,16Z,19Z)) in the cytosol. Phospholipid: diacylglycerol acyltransferase (20:5(5Z,8Z,11Z,14Z,17Z)/20:5(5Z,8Z,11Z,14Z,17Z)/22:6(4Z,7Z,10Z,13Z,16Z,19Z)) (EC 2.3.1.158), encoded by G_Thaps3a_24413 [Thaps3a_24413]. KEGG: R05333
MNXR: MNXR85334
- 1,2-Diacyl-sn-glycerol(20:5(5Z,8Z,11Z,14Z,17Z)/20:5(5Z,8Z,11Z,14Z,17Z)) + Phosphatidylcholine(18:2(9Z,12Z)/22:6(4Z,7Z,10Z,13Z,16Z,19Z)) -> 1-18:2(9Z,12Z)-2-lysophosphatidylcholine + Triacylglycerol (20:5(5Z,8Z,11Z,14Z,17Z)/20:5(5Z,8Z,11Z,14Z,17Z)/22:6(4Z,7Z,10Z,13Z,16Z,19Z)) in the cytosol. Phospholipid: diacylglycerol acyltransferase (20:5(5Z,8Z,11Z,14Z,17Z)/20:5(5Z,8Z,11Z,14Z,17Z)/22:6(4Z,7Z,10Z,13Z,16Z,19Z)) (EC 2.3.1.158), encoded by G_Thaps3a_24413 [Thaps3a_24413]. KEGG: R05333
MNXR: MNXR85334
- 1,2-Diacyl-sn-glycerol(20:5(5Z,8Z,11Z,14Z,17Z)/20:5(5Z,8Z,11Z,14Z,17Z)) + Phosphatidylethanolamine(14:0/22:6(4Z,7Z,10Z,13Z,16Z,19Z)) -> 1-14:0-2-lysophosphatidylethanolamine + Triacylglycerol (20:5(5Z,8Z,11Z,14Z,17Z)/20:5(5Z,8Z,11Z,14Z,17Z)/22:6(4Z,7Z,10Z,13Z,16Z,19Z)) in the cytosol. Phospholipid: diacylglycerol acyltransferase (20:5(5Z,8Z,11Z,14Z,17Z)/20:5(5Z,8Z,11Z,14Z,17Z)/22:6(4Z,7Z,10Z,13Z,16Z,19Z)) (EC 2.3.1.158), encoded by G_Thaps3a_24413 [Thaps3a_24413]. KEGG: R05333
MNXR: MNXR85334
- 1,2-Diacyl-sn-glycerol(20:5(5Z,8Z,11Z,14Z,17Z)/20:5(5Z,8Z,11Z,14Z,17Z)) + Phosphatidylethanolamine(16:0/22:6(4Z,7Z,10Z,13Z,16Z,19Z)) -> 1-16:0-2-lysophosphatidylethanolamine + Triacylglycerol (20:5(5Z,8Z,11Z,14Z,17Z)/20:5(5Z,8Z,11Z,14Z,17Z)/22:6(4Z,7Z,10Z,13Z,16Z,19Z)) in the cytosol. Phospholipid: diacylglycerol acyltransferase (20:5(5Z,8Z,11Z,14Z,17Z)/20:5(5Z,8Z,11Z,14Z,17Z)/22:6(4Z,7Z,10Z,13Z,16Z,19Z)) (EC 2.3.1.158), encoded by G_Thaps3a_24413 [Thaps3a_24413]. KEGG: R05333
MNXR: MNXR85334
- 1,2-Diacyl-sn-glycerol(20:5(5Z,8Z,11Z,14Z,17Z)/20:5(5Z,8Z,11Z,14Z,17Z)) + Phosphatidylethanolamine(16:1(9Z)/22:6(4Z,7Z,10Z,13Z,16Z,19Z)) -> 1-16:1(9Z)-2-lysophosphatidylethanolamine + Triacylglycerol (20:5(5Z,8Z,11Z,14Z,17Z)/20:5(5Z,8Z,11Z,14Z,17Z)/22:6(4Z,7Z,10Z,13Z,16Z,19Z)) in the cytosol. Phospholipid: diacylglycerol acyltransferase (20:5(5Z,8Z,11Z,14Z,17Z)/20:5(5Z,8Z,11Z,14Z,17Z)/22:6(4Z,7Z,10Z,13Z,16Z,19Z)) (EC 2.3.1.158), encoded by G_Thaps3a_24413 [Thaps3a_24413]. KEGG: R05333
MNXR: MNXR85334
- 1,2-Diacyl-sn-glycerol(20:5(5Z,8Z,11Z,14Z,17Z)/20:5(5Z,8Z,11Z,14Z,17Z)) + Phosphatidylethanolamine(18:0/22:6(4Z,7Z,10Z,13Z,16Z,19Z)) -> 1-18:0-2-lysophosphatidylethanolamine + Triacylglycerol (20:5(5Z,8Z,11Z,14Z,17Z)/20:5(5Z,8Z,11Z,14Z,17Z)/22:6(4Z,7Z,10Z,13Z,16Z,19Z)) in the cytosol. Phospholipid: diacylglycerol acyltransferase (20:5(5Z,8Z,11Z,14Z,17Z)/20:5(5Z,8Z,11Z,14Z,17Z)/22:6(4Z,7Z,10Z,13Z,16Z,19Z)) (EC 2.3.1.158), encoded by G_Thaps3a_24413 [Thaps3a_24413]. KEGG: R05333
MNXR: MNXR85334
- 1,2-Diacyl-sn-glycerol(20:5(5Z,8Z,11Z,14Z,17Z)/20:5(5Z,8Z,11Z,14Z,17Z)) + Phosphatidylethanolamine(18:1(9Z)/22:6(4Z,7Z,10Z,13Z,16Z,19Z)) -> 1-18:1(9Z)-2-lysophosphatidylethanolamine + Triacylglycerol (20:5(5Z,8Z,11Z,14Z,17Z)/20:5(5Z,8Z,11Z,14Z,17Z)/22:6(4Z,7Z,10Z,13Z,16Z,19Z)) in the cytosol. Phospholipid: diacylglycerol acyltransferase (20:5(5Z,8Z,11Z,14Z,17Z)/20:5(5Z,8Z,11Z,14Z,17Z)/22:6(4Z,7Z,10Z,13Z,16Z,19Z)) (EC 2.3.1.158), encoded by G_Thaps3a_24413 [Thaps3a_24413]. KEGG: R05333
MNXR: MNXR85334
- 1,2-Diacyl-sn-glycerol(20:5(5Z,8Z,11Z,14Z,17Z)/20:5(5Z,8Z,11Z,14Z,17Z)) + Phosphatidylethanolamine(20:5(5Z,8Z,11Z,14Z,17Z)/22:6(4Z,7Z,10Z,13Z,16Z,19Z)) -> 1-20:5(5Z,8Z,11Z,14Z,17Z)-2-lysophosphatidylethanolamine + Triacylglycerol (20:5(5Z,8Z,11Z,14Z,17Z)/20:5(5Z,8Z,11Z,14Z,17Z)/22:6(4Z,7Z,10Z,13Z,16Z,19Z)) in the cytosol. Phospholipid: diacylglycerol acyltransferase (20:5(5Z,8Z,11Z,14Z,17Z)/20:5(5Z,8Z,11Z,14Z,17Z)/22:6(4Z,7Z,10Z,13Z,16Z,19Z)) (EC 2.3.1.158), encoded by G_Thaps3a_24413 [Thaps3a_24413]. KEGG: R05333
MNXR: MNXR85334
- 1,2-Diacyl-sn-glycerol(20:5(5Z,8Z,11Z,14Z,17Z)/20:5(5Z,8Z,11Z,14Z,17Z)) + Phosphatidylethanolamine(22:6(4Z,7Z,10Z,13Z,16Z,19Z)/22:6(4Z,7Z,10Z,13Z,16Z,19Z)) -> 1-22:6(4Z,7Z,10Z,13Z,16Z,19Z)-2-lysophosphatidylethanolamine + Triacylglycerol (20:5(5Z,8Z,11Z,14Z,17Z)/20:5(5Z,8Z,11Z,14Z,17Z)/22:6(4Z,7Z,10Z,13Z,16Z,19Z)) in the cytosol. Phospholipid: diacylglycerol acyltransferase (20:5(5Z,8Z,11Z,14Z,17Z)/20:5(5Z,8Z,11Z,14Z,17Z)/22:6(4Z,7Z,10Z,13Z,16Z,19Z)) (EC 2.3.1.158), encoded by G_Thaps3a_24413 [Thaps3a_24413]. KEGG: R05333
MNXR: MNXR85334
- 1,2-Diacyl-sn-glycerol(20:5(5Z,8Z,11Z,14Z,17Z)/20:5(5Z,8Z,11Z,14Z,17Z)) + Phosphatidylethanolamine(18:2(9Z,12Z)/22:6(4Z,7Z,10Z,13Z,16Z,19Z)) -> 1-18:2(9Z,12Z)-2-lysophosphatidylethanolamine + Triacylglycerol (20:5(5Z,8Z,11Z,14Z,17Z)/20:5(5Z,8Z,11Z,14Z,17Z)/22:6(4Z,7Z,10Z,13Z,16Z,19Z)) in the cytosol. Phospholipid: diacylglycerol acyltransferase (20:5(5Z,8Z,11Z,14Z,17Z)/20:5(5Z,8Z,11Z,14Z,17Z)/22:6(4Z,7Z,10Z,13Z,16Z,19Z)) (EC 2.3.1.158), encoded by G_Thaps3a_24413 [Thaps3a_24413]. KEGG: R05333
MNXR: MNXR85334
- 1,2-Diacyl-sn-glycerol(14:0/20:5(5Z,8Z,11Z,14Z,17Z)) + Phosphatidylcholine(14:0/20:5(5Z,8Z,11Z,14Z,17Z)) -> 1-14:0-2-lysophosphatidylcholine + Triacylglycerol (14:0/20:5(5Z,8Z,11Z,14Z,17Z)/20:5(5Z,8Z,11Z,14Z,17Z)) in the cytosol. Phospholipid: diacylglycerol acyltransferase (14:0/20:5(5Z,8Z,11Z,14Z,17Z)/20:5(5Z,8Z,11Z,14Z,17Z)) (EC 2.3.1.158), encoded by G_Thaps3a_24413 [Thaps3a_24413]. KEGG: R05333
MNXR: MNXR85334
- 1,2-Diacyl-sn-glycerol(14:0/20:5(5Z,8Z,11Z,14Z,17Z)) + Phosphatidylcholine(16:0/20:5(5Z,8Z,11Z,14Z,17Z)) -> 1-16:0-2-lysophosphatidylcholine + Triacylglycerol (14:0/20:5(5Z,8Z,11Z,14Z,17Z)/20:5(5Z,8Z,11Z,14Z,17Z)) in the cytosol. Phospholipid: diacylglycerol acyltransferase (14:0/20:5(5Z,8Z,11Z,14Z,17Z)/20:5(5Z,8Z,11Z,14Z,17Z)) (EC 2.3.1.158), encoded by G_Thaps3a_24413 [Thaps3a_24413]. KEGG: R05333
MNXR: MNXR85334
- 1,2-Diacyl-sn-glycerol(14:0/20:5(5Z,8Z,11Z,14Z,17Z)) + Phosphatidylcholine(16:1(9Z)/20:5(5Z,8Z,11Z,14Z,17Z)) -> 1-16:1(9Z)-2-lysophosphatidylcholine + Triacylglycerol (14:0/20:5(5Z,8Z,11Z,14Z,17Z)/20:5(5Z,8Z,11Z,14Z,17Z)) in the cytosol. Phospholipid: diacylglycerol acyltransferase (14:0/20:5(5Z,8Z,11Z,14Z,17Z)/20:5(5Z,8Z,11Z,14Z,17Z)) (EC 2.3.1.158), encoded by G_Thaps3a_24413 [Thaps3a_24413]. KEGG: R05333
MNXR: MNXR85334
- 1,2-Diacyl-sn-glycerol(14:0/20:5(5Z,8Z,11Z,14Z,17Z)) + Phosphatidylcholine(18:0/20:5(5Z,8Z,11Z,14Z,17Z)) -> 1-18:0-2-lysophosphatidylcholine + Triacylglycerol (14:0/20:5(5Z,8Z,11Z,14Z,17Z)/20:5(5Z,8Z,11Z,14Z,17Z)) in the cytosol. Phospholipid: diacylglycerol acyltransferase (14:0/20:5(5Z,8Z,11Z,14Z,17Z)/20:5(5Z,8Z,11Z,14Z,17Z)) (EC 2.3.1.158), encoded by G_Thaps3a_24413 [Thaps3a_24413]. KEGG: R05333
MNXR: MNXR85334
- 1,2-Diacyl-sn-glycerol(14:0/20:5(5Z,8Z,11Z,14Z,17Z)) + Phosphatidylcholine(18:1(9Z)/20:5(5Z,8Z,11Z,14Z,17Z)) -> 1-18:1(9Z)-2-lysophosphatidylcholine + Triacylglycerol (14:0/20:5(5Z,8Z,11Z,14Z,17Z)/20:5(5Z,8Z,11Z,14Z,17Z)) in the cytosol. Phospholipid: diacylglycerol acyltransferase (14:0/20:5(5Z,8Z,11Z,14Z,17Z)/20:5(5Z,8Z,11Z,14Z,17Z)) (EC 2.3.1.158), encoded by G_Thaps3a_24413 [Thaps3a_24413]. KEGG: R05333
MNXR: MNXR85334
- 1,2-Diacyl-sn-glycerol(14:0/20:5(5Z,8Z,11Z,14Z,17Z)) + Phosphatidylcholine(20:5(5Z,8Z,11Z,14Z,17Z)/20:5(5Z,8Z,11Z,14Z,17Z)) -> 1-20:5(5Z,8Z,11Z,14Z,17Z)-2-lysophosphatidylcholine + Triacylglycerol (14:0/20:5(5Z,8Z,11Z,14Z,17Z)/20:5(5Z,8Z,11Z,14Z,17Z)) in the cytosol. Phospholipid: diacylglycerol acyltransferase (14:0/20:5(5Z,8Z,11Z,14Z,17Z)/20:5(5Z,8Z,11Z,14Z,17Z)) (EC 2.3.1.158), encoded by G_Thaps3a_24413 [Thaps3a_24413]. KEGG: R05333
MNXR: MNXR85334